# Folate biosynthesis - Anaeromyxobacter dehalogenans 2CP-C
KEGG pathway ade00790
Organism: Anaeromyxobacter dehalogenans 2CP-C (Prokaryotes > Bacteria > Myxococcota > Anaeromyxobacter)
Projected from a reference pathway through KEGG orthologs, so not all of it need apply to this organism.
Class: Metabolism > Metabolism of cofactors and vitamins

[PreQ1 biosynthesis, GTP => 7-Aminomethyl-7-deazaguanine (module M00988, complete in this genome)]
1. GTP => Formamidopyrimidine nucleoside triphosphate. GTP + H2O <=> Formamidopyrimidine nucleoside triphosphate (R00428, EC 3.5.4.16). Catalysed by GTP cyclohydrolase IA: Adeh_1965.
2. Formamidopyrimidine nucleoside triphosphate => 2,5-Diaminopyrimidine nucleoside triphosphate. Formamidopyrimidine nucleoside triphosphate + H2O <=> 2,5-Diaminopyrimidine nucleoside triphosphate + Formate (R05046, EC 3.5.4.16). Catalysed by GTP cyclohydrolase IA: Adeh_1965.
3. 2,5-Diaminopyrimidine nucleoside triphosphate <=> 2,5-Diamino-6-(5'-triphosphoryl-3',4'-trihydroxy-2'-oxopentyl)-amino-4-oxopyrimidine (R05048, EC 3.5.4.16). Catalysed by GTP cyclohydrolase IA: Adeh_1965.
4. 2,5-Diamino-6-(5'-triphosphoryl-3',4'-trihydroxy-2'-oxopentyl)-amino-4-oxopyrimidine => 7,8-Dihydroneopterin 3'-triphosphate. 7,8-Dihydroneopterin 3'-triphosphate + H2O <=> 2,5-Diamino-6-(5'-triphosphoryl-3',4'-trihydroxy-2'-oxopentyl)-amino-4-oxopyrimidine (R04639, EC 3.5.4.16). Catalysed by GTP cyclohydrolase IA: Adeh_1965.
5. 7,8-Dihydroneopterin 3'-triphosphate => 6-Carboxy-5,6,7,8-tetrahydropterin. 7,8-Dihydroneopterin 3'-triphosphate + H2O <=> 6-Carboxy-5,6,7,8-tetrahydropterin + Acetaldehyde + Triphosphate (R09959, EC 4.1.2.50). Catalysed by 6-pyruvoyltetrahydropterin/6-carboxytetrahydropterin synthase: Adeh_1966, Adeh_2514.
6. 6-Carboxy-5,6,7,8-tetrahydropterin => 7-Carboxy-7-carbaguanine. 6-Carboxy-5,6,7,8-tetrahydropterin <=> 7-Carboxy-7-carbaguanine + Ammonia (R10002, EC 4.3.99.3). Catalysed by 7-carboxy-7-deazaguanine synthase: Adeh_1298.
7. 7-Carboxy-7-carbaguanine => 7-Cyano-7-carbaguanine. 2 ATP + Ammonia + 7-Carboxy-7-carbaguanine <=> 2 AMP + 2 Diphosphate + 7-Cyano-7-carbaguanine (R09978, EC 6.3.4.20). Catalysed by 7-cyano-7-deazaguanine synthase: Adeh_3799.
8. 7-Cyano-7-carbaguanine => 7-Aminomethyl-7-carbaguanine. 7-Aminomethyl-7-carbaguanine + 2 NADP+ <=> 7-Cyano-7-carbaguanine + 2 NADPH + 2 H+ (R07605, EC 1.7.1.13). Catalysed by 7-cyano-7-deazaguanine reductase: Adeh_4094.

[Molybdenum cofactor biosynthesis, GTP => molybdenum cofactor (module M00880, complete in this genome)]
1. GTP => (8S)-3',8-Cyclo-7,8-dihydroguanosine 5'-triphosphate. GTP + S-Adenosyl-L-methionine + Reduced acceptor <=> (8S)-3',8-Cyclo-7,8-dihydroguanosine 5'-triphosphate + 5'-Deoxyadenosine + L-Methionine + Acceptor (R09394, EC 4.1.99.22). Catalysed by GTP 3',8-cyclase: Adeh_0821, Adeh_1830.
2. (8S)-3',8-Cyclo-7,8-dihydroguanosine 5'-triphosphate => Precursor Z. (8S)-3',8-Cyclo-7,8-dihydroguanosine 5'-triphosphate + H2O <=> Precursor Z + Diphosphate (R11372, EC 4.6.1.17). Catalysed by cyclic pyranopterin monophosphate synthase: Adeh_3952.
3. Precursor Z => Molybdopterin. Precursor Z + 2 Thiocarboxy-[sulfur-carrier protein] <=> Molybdopterin + 2 Sulfur-carrier protein (R09395, EC 2.8.1.12). Catalysed by MoaE-MoaD fusion protein: Adeh_1120.
4. Molybdopterin => Adenylated molybdopterin. ATP + Molybdopterin <=> Diphosphate + Adenylated molybdopterin (R09726, EC 2.7.7.75). Catalysed by molybdopterin adenylyltransferase: Adeh_2558.
5. Adenylated molybdopterin => Molybdoenzyme molybdenum cofactor. Adenylated molybdopterin + Molybdate <=> Molybdoenzyme molybdenum cofactor + AMP + H2O (R09735, EC 2.10.1.1). Catalysed by molybdopterin molybdotransferase: Adeh_1334, Adeh_2434.

[Tetrahydrofolate biosynthesis, GTP => THF (module M00126, partly present)]
1. GTP => Formamidopyrimidine nucleoside triphosphate. Reaction R00428 (Adeh_1965), as in step 1 of module M00988.
2. Formamidopyrimidine nucleoside triphosphate => 2,5-Diaminopyrimidine nucleoside triphosphate. Reaction R05046 (Adeh_1965), as in step 2 of module M00988.
3. 2,5-Diaminopyrimidine nucleoside triphosphate => 2,5-Diamino-6-(5'-triphosphoryl-3',4'-trihydroxy-2'-oxopentyl)-amino-4-oxopyrimidine. Reaction R05048 (Adeh_1965), as in step 3 of module M00988.
4. 2,5-Diamino-6-(5'-triphosphoryl-3',4'-trihydroxy-2'-oxopentyl)-amino-4-oxopyrimidine => 7,8-Dihydroneopterin 3'-triphosphate. Reaction R04639 (Adeh_1965), as in step 4 of module M00988.
5. 7,8-Dihydroneopterin 3'-triphosphate => Dihydroneopterin phosphate. Reaction R04638. No gene is listed for this step.
6. Dihydroneopterin phosphate => 7,8-Dihydroneopterin. Reaction R04621. No gene is listed for this step.
Alternative to steps 5-6: 7,8-Dihydroneopterin 3'-triphosphate => 7,8-Dihydroneopterin. 7,8-Dihydroneopterin 3'-triphosphate + 3 H2O <=> 7,8-Dihydroneopterin + 3 Orthophosphate (R04620, EC 3.1.3.1). Catalysed by alkaline phosphatase: Adeh_0981, Adeh_0982.
7. 7,8-Dihydroneopterin => 6-(Hydroxymethyl)-7,8-dihydropterin. Reaction R03504. No gene is listed for this step.
8. 6-(Hydroxymethyl)-7,8-dihydropterin => 6-Hydroxymethyl-7,8-dihydropterin diphosphate. ATP + 6-(Hydroxymethyl)-7,8-dihydropterin <=> AMP + 6-Hydroxymethyl-7,8-dihydropterin diphosphate (R03503, EC 2.7.6.3). Catalysed by 2-amino-4-hydroxy-6-hydroxymethyldihydropteridine diphosphokinase: Adeh_4066.
9. From the product of step 7: 6-(Hydroxymethyl)-7,8-dihydropterin => Dihydropteroate. 6-(Hydroxymethyl)-7,8-dihydropterin + 4-Aminobenzoate <=> Dihydropteroate + H2O (R03066, EC 2.5.1.15). Catalysed by dihydropteroate synthase: Adeh_1496.
10. From the product of step 8: 6-Hydroxymethyl-7,8-dihydropterin diphosphate => Dihydropteroate. 6-Hydroxymethyl-7,8-dihydropterin diphosphate + 4-Aminobenzoate <=> Diphosphate + Dihydropteroate (R03067, EC 2.5.1.15). Catalysed by dihydropteroate synthase: Adeh_1496.
11. Dihydropteroate => Dihydrofolate. ATP + Dihydropteroate + L-Glutamate <=> ADP + Orthophosphate + Dihydrofolate (R02237, EC 6.3.2.12, 6.3.2.17). Catalysed by dihydrofolate synthase / folylpolyglutamate synthase: Adeh_1258.
12. Dihydrofolate <=> Tetrahydrofolate. Reaction R00936 or R00939. No gene is listed for this step.

[Further reactions]
GTP => 2,5-Diamino-6-(5-phospho-D-ribosylamino)pyrimidin-4(3H)-one. GTP + 4 H2O <=> Formate + 2,5-Diamino-6-(5-phospho-D-ribosylamino)pyrimidin-4(3H)-one + 2 Orthophosphate (R00425, EC 3.5.4.25). Catalysed by GTP cyclohydrolase II: Adeh_0508, Adeh_1663; 3,4-dihydroxy 2-butanone 4-phosphate synthase / GTP cyclohydrolase II: Adeh_2740.
7,8-Dihydroneopterin 3'-triphosphate => 6-Pyruvoyltetrahydropterin. 7,8-Dihydroneopterin 3'-triphosphate <=> 6-Pyruvoyltetrahydropterin + Triphosphate (R04286, EC 4.2.3.12). Catalysed by 6-pyruvoyltetrahydropterin/6-carboxytetrahydropterin synthase: Adeh_1966, Adeh_2514.
Tetrahydrofolate <=> THF-L-glutamate. ATP + Tetrahydrofolate + L-Glutamate <=> ADP + Orthophosphate + THF-L-glutamate (R00942, EC 6.3.2.17). Catalysed by dihydrofolate synthase / folylpolyglutamate synthase: Adeh_1258.
Tetrahydrobiopterin => 4a-Hydroxytetrahydrobiopterin. L-Phenylalanine + Tetrahydrobiopterin + Oxygen <=> L-Tyrosine + 4a-Hydroxytetrahydrobiopterin (R07211, EC 1.14.16.1). Catalysed by phenylalanine-4-hydroxylase: Adeh_2800.
4a-Hydroxytetrahydrobiopterin => Dihydrobiopterin. 4a-Hydroxytetrahydrobiopterin <=> Dihydrobiopterin + H2O (R04734, EC 4.2.1.96). Catalysed by 4a-hydroxytetrahydrobiopterin dehydratase: Adeh_4024.
7,8-Dihydrobiopterin => Tetrahydrobiopterin. Tetrahydrobiopterin + NADP+ <=> 7,8-Dihydrobiopterin + NADPH + H+ (R11765, EC 1.5.1.33). Catalysed by pteridine reductase: Adeh_3477.
Molybdoenzyme molybdenum cofactor => Guanylyl molybdenum cofactor. Molybdoenzyme molybdenum cofactor + GTP <=> Guanylyl molybdenum cofactor + Diphosphate (R11581, EC 2.7.7.77). Catalysed by molybdenum cofactor guanylyltransferase: Adeh_3482.
Molybdoenzyme molybdenum cofactor => Cytidylyl molybdenum cofactor. Molybdoenzyme molybdenum cofactor + CTP <=> Cytidylyl molybdenum cofactor + Diphosphate (R11582, EC 2.7.7.76). Catalysed by molybdenum cofactor cytidylyltransferase: Adeh_0306, Adeh_3105.
Chorismate => 4-Amino-4-deoxychorismate. Chorismate + L-Glutamine <=> 4-Amino-4-deoxychorismate + L-Glutamate (R01716, EC 2.6.1.85). Catalysed by para-aminobenzoate synthetase component I: Adeh_3888.
4-Amino-4-deoxychorismate => 4-Aminobenzoate. 4-Amino-4-deoxychorismate <=> 4-Aminobenzoate + Pyruvate (R05553, EC 4.1.3.38). Catalysed by 4-amino-4-deoxychorismate lyase: Adeh_3887.
Biopterin => Tetrahydrobiopterin. Tetrahydrobiopterin + 2 NADP+ <=> Biopterin + 2 NADPH + 2 H+ (R01812, EC 1.5.1.33). Catalysed by pteridine reductase: Adeh_3477.
5,6,7,8-Tetrahydromethanopterin => Tetrahydrosarcinapterin. ATP + 5,6,7,8-Tetrahydromethanopterin + L-Glutamate <=> ADP + Orthophosphate + Tetrahydrosarcinapterin (R09594, EC 6.3.2.33). Catalysed by tetrahydromethanopterin:alpha-L-glutamate ligase: Adeh_1691.
Biopterin => 7,8-Dihydrobiopterin. 7,8-Dihydrobiopterin + NADP+ <=> Biopterin + NADPH + H+ (R12644, EC 1.5.1.33). Catalysed by pteridine reductase: Adeh_3477.
THF-polyglutamate <=> THF-polyglutamate. ATP + THF-polyglutamate(n) + L-Glutamate <=> ADP + Orthophosphate + THF-polyglutamate(n+1) (R04241, EC 6.3.2.17). Catalysed by dihydrofolate synthase / folylpolyglutamate synthase: Adeh_1258.

[Modules complete in this genome]
Molybdenum cofactor biosynthesis, GTP => molybdenum cofactor (M00880)
PreQ1 biosynthesis, GTP => 7-Aminomethyl-7-deazaguanine (M00988)
